AGORA2 Salmonella enterica subsp enterica serovar Agona str 40 E 08, a genome-scale metabolic model of Salmonella enterica subsp enterica serovar Agona str 40 E 08: subsystems with one or two reactions

Toluene degradation
1. (3S)-3-Hydroxyacyl-CoA:NAD+ oxidoreductase
   (Hydroxymethylphenyl)succinyl-CoA + NAD+ <=> Benzoylsuccinyl-CoA + H+ + NADH  (cytosol)
   Genes: SA40A_RS25555 or SA40A_RS09725
2. 4-Carboxymethyl-4-methylbut-2-en-1,4-olide methylmutase
   4-Methylmuconolactone <=> 3-Methylmuconolactone  (cytosol)
   Genes: WP_000098736.1

Carbon fixation pathways in prokaryotes
1. 3-Hydroxypropionyl-CoA hydro-lyase
   3-hydroxypropanoyl-CoA(4-) <=> H2O + acryloyl-CoA(4-)  (cytosol)
   Genes: (SA40A_RS09725 or SA40A_RS25555) or (WP_001069128.1 or SA40A_RS17045)

alpha-Linolenic acid metabolism
1. 8-[(1R,2R)-3-oxo-2-{(Z)-pent-2-enyl}cyclopentyl]octanoate:NADP+ 4-oxidoreductase
   8-[(1R,2R)-3-Oxo-2-{(Z)-pent-2-enyl}cyclopentyl]octanoate + NADP+ <=> 9(S),13(S)-12-Oxo-PDA + H+ + NADPH  (cytosol)
   Genes: WP_000814346.1

Glycine, serine and threonine metabolism
1. 2-Aminobut-2-enoate aminohydrolase (spontaneous)
   2-Aminobut-2-enoate + H2O <=> 2-Oxobutanoate + Ammonium  (cytosol)
   Genes: SA40A_RS16730

Phosphonate and phosphinate metabolism
1. 2 aminoethylphosphonate pyruvate transaminase, EC 2.6.1.37
   (2-Aminoethyl)phosphonate + Pyruvate => L-alanine + Phosphonoacetaldehyde  (cytosol)
   Genes: SA40A_RS10805

Atrazine degradation
1. biuret amidohydrolase
   Biuret + H2O <=> Allophanate + Ammonium  (cytosol)
   Genes: WP_000114987.1 or SA40A_RS28640
2. Biuret amidohydrolase
   Biuret + H2O + H+ <=> CO2 + Ammonium + Urea  (cytosol)
   Genes: WP_000114987.1 or SA40A_RS28640

Transport, extracellular
1. Benzamide diffusion extracellular to periplasm
   Benzamide [extracellular space] <=> Benzamide [periplasm]

Benzoate degradation
1. 1,2-dihydrodihydroxybenzoate dehydrogenase, EC 1.3.1.25
   cis-1,2-dihydroxycyclohexa-3,5-diene-1-carboxylate + NAD+ => Catechol + CO2 + H+ + NADH  (cytosol)
   Genes: WP_001112174.1
2. 4-Carboxy-2-hydroxymuconate semialdehyde Hydrolase
   4-Carboxy-2-hydroxymuconate semialdehyde + H2O <=> 4-Carboxy-2-oxo-4-pentenoate + Formate + H+  (cytosol)
   Genes: WP_001098923.1 or SA40A_RS22440

C5-branched dibasic acid metabolism
1. (3S)-citryl-CoA oxaloacetate-lyase (acetyl-CoA-forming)
   (3S)-Citryl-CoA <=> Acetyl-CoA + H+ + Oxaloacetate  (cytosol)
   Genes: SA40A_RS13830 or WP_000478653.1

Oxidative phosphorylation
1. Cytochrome c peroxidase, EC 1.11.1.5
   2 Ferrocytochrome C + Hydrogen peroxide + 2 H+ => 2 Ferricytochrome c + 2 H2O  (cytosol)
   Genes: WP_000724476.1
2. Inorganic Diphosphatase, EC 3.6.1.1
   H2O + Diphosphate => H+ + 2 phosphate  (cytosol)
   Genes: (WP_000055079.1 or SA40A_RS27300) or WP_001231950.1

Biosynthesis of siderophore group nonribosomal peptides
1. isochorismatase, EC 3.3.2.1
   H2O + Isochorismate => 2,3-Dihydro-2,3-dihydroxybenzoate + Pyruvate  (cytosol)
   Genes: SA40A_RS11565 or WP_001007164.1
2. 2,3-dihydro-2,3-dihydroxybenzoate dehydrogenase, EC 1.3.1.28
   2,3-Dihydro-2,3-dihydroxybenzoate + NAD+ <=> 2,3-Dihydroxybenzoate + H+ + NADH  (cytosol)
   Genes: SA40A_RS11570

Nicotine degradation
1. 2,6-dihydroxypseudooxynicotine hydrolase
   2,6-Dihydroxypseudooxynicotine + H2O <=> 2,6-Dihydroxypyridine + 4-Methylaminobutyrate + H+  (cytosol)
   Genes: SA40A_RS22440 or WP_001098923.1
2. 2,3-Dimethylmalate pyruvate-lyase
   2,3-Dimethylmalate <=> Propionate + Pyruvate  (cytosol)
   Genes: WP_000640013.1

tRNA Charging
1. glutamyl-tRNA reductase, EC 1.2.1.70
   L-Glutamyl-tRNA(Glu) + H+ + NADPH => L-Glutamate 1-semialdehyde + NADP+ + tRNA (Glu)  (cytosol)
   Genes: WP_000173208.1 or SA40A_RS17755
2. Glutamyl-tRNA synthetase, EC 6.1.1.17
   ATP + L-glutamate + tRNA (Glu) => AMP + L-Glutamyl-tRNA(Glu) + Diphosphate  (cytosol)
   Genes: SA40A_RS09850

Inorganic ion metabolism
1. Hg:NADP+ oxidoreductase
   Mercury + NADP+ <=> H+ + Hg2+ + NADPH  (cytosol)
   Genes: SA40A_RS22565

Xylene degradation
1. 2-Hydroxy-6-oxo-7-methylocta-2,4-dienoate acylhydrolase
   2-Hydroxy-6-oxo-7-methylocta-2,4-dienoate + H2O <=> H+ + Isobutyrate, 2-Methylpropanoate + 2-Oxopent-4-enoate  (cytosol)
   Genes: WP_001098923.1 or SA40A_RS22440
2. 2-hydroxymuconic semi-aldehyde (m-xylene)
   Acetate + H+ + 2-Oxopent-4-enoate <=> 2-Hydroxy-6-oxo-hept-2,4-dienoate + H2O  (cytosol)
   Genes: SA40A_RS22440 or WP_001098923.1

Arachidonic acid metabolism
1. Glutathione Peroxidase, EC 1.11.1.9
   5(S)-HPETE(1-) + 2 Reduced glutathione => 5(S)-HETE + Oxidized glutathione + H2O  (cytosol)
   Genes: WP_001181566.1 or SA40A_RS13145

Histone phosphorylation
1. [Protein]-L-serine epimerase
   Protein serine <=> [Protein]-D-serine  (cytosol)
   Genes: WP_000201803.1 or SA40A_RS25170
2. ATP:protein-L-histidine N(pi)-phosphotransferase
   ATP + Protein histidine => ADP + H+ + Protein N-pros-phosphohistidine  (cytosol)
   Genes: SA40A_RS09480 or SA40A_RS19620 or WP_000095689.1

Limonene and pinene degradation
1. cis-2-Methyl-5-isopropylhexa-2,5-dienal dehydrogenase
   cis-2-Methyl-5-isopropylhexa-2,5-dienal + H2O + NAD+ <=> cis-2-Methyl-5-isopropylhexa-2,5-dienoic acid + 2 H+ + NADH  (cytosol)
   Genes: SA40A_RS16310 or WP_001289141.1 or WP_000799940.1
2. trans-2-Methyl-5-isopropylhexa-2,5-dienal dehydrogenase
   H2O + NAD+ + trans-2-Methyl-5-isopropylhexa-2,5-dienal <=> 2 H+ + NADH + trans-2-Methyl-5-isopropylhexa-2,5-dienoic acid  (cytosol)
   Genes: SA40A_RS16310 or WP_001289141.1 or WP_000799940.1

Naphthalene degradation
1. Spore photoproduct lyase (EC 4.1.99.-)
   2-Methylnaphthalene + Fumarate => Naphthyl-2-methyl-succinic acid  (cytosol)
   Genes: WP_001076978.1
2. Acetyl-CoA:acetoacetyl-CoA transferase, alpha subunit (EC 2.8.3.8), EC 2.8.3.-
   Naphthyl-2-methyl-succinic acid + Succinyl-CoA <=> Naphthyl-2-methyl-succinyl-CoA + Succinate  (cytosol)
   Genes: SA40A_RS13065 and SA40A_RS13065

D-Arginine and D-ornithine metabolism
1. Ornithine racemase
   Ornithine <=> D-ornithinium(1+)  (cytosol)
   Genes: SA40A_RS25555 or SA40A_RS09725

Oxalate metabolism
1. Oxalate:CoA ligase (AMP-forming), EC 6.2.1.8
   ATP + CoA + H+ + oxalate(2-) <=> AMP + oxalyl-CoA + Diphosphate  (cytosol)
   Genes: SA40A_RS22470 or WP_000153653.1

Cyanoamino acid metabolism
1. (Z)-phenylacetaldehyde-oxime hydro-lyase
   (Z)-Phenylacetaldehyde oxime <=> Benzyl cyanide + H2O  (cytosol)
   Genes: WP_000197892.1 or SA40A_RS21980 or SA40A_RS17630

Aminophosphonate metabolism
1. phosphonoacetaldehyde hydrolase, EC 3.11.1.1
   H2O + Phosphonoacetaldehyde => Acetaldehyde + phosphate  (cytosol)
   Genes: WP_001079739.1 or SA40A_RS10810

CoA catabolism
1. (R)-Pantetheine Amidohydrolase, EC 3.5.1.92
   H2O + pantetheine => cysteaminium + (R)-Pantothenate  (cytosol)
   Genes: SA40A_RS13300 or WP_000368450.1
2. ATP:Pantothenate 4-Phosphotransferase, EC 2.7.1.33
   N-[(R)-pantothenoyl]-L-cysteinate + ATP <=> N-((R)-4-Phosphopantothenoyl)-L-cysteine + ADP + H+  (cytosol)
   Genes: SA40A_RS24665

Lipoate metabolism
1. RE1944, EC 2.3.1.65
   ATP + Lipoate <=> lipoyl-AMP(1-) + Diphosphate  (cytosol)
   Genes: SA40A_RS21325 or SA40A_RS21330

Phosphatidylinositol phosphate metabolism
1. RE3270C
   H2O + 1-phosphatidyl-1D-myo-inositol 3-phosphate(3-) <=> 1-phosphatidyl-1D-myo-inositol(1-) + phosphate  (cytosol)
   Genes: WP_000106854.1

Carbon fixation in photosynthetic organisms
1. Sedoheptulose 1,7-bisphosphate 1-phosphohydrolase
   H2O + Sedoheptulose 1,7-bisphosphate => phosphate + Sedoheptulose 7-phosphate  (cytosol)
   Genes: SA40A_RS22670

Isoquinoline alkaloid biosynthesis
1. S-Adenosyl-L-methionine:5-hydroxyfuranocoumarin O-methyltransferase
   5-Hydroxyxanthotoxin + S-Adenosyl-L-methionine <=> S-Adenosyl-L-homocysteine + 5,8-Dimethoxypsoralen + H+  (cytosol)
   Genes: WP_006493488.1
2. S-Adenosyl-L-methionine:unsaturated-phospholipid methyltransferase
   S-Adenosyl-L-methionine + Phospholipid olefinic fatty acid <=> S-Adenosyl-L-homocysteine + H+ + Phospholipid methylene fatty acid  (cytosol)
   Genes: SA40A_RS25615

Bile acid synthesis
1. Alcohol Dehydrogenase Bile Acid Biosynthesis
   NAD+ + 5beta-cholestane-3alpha,7alpha,26-triol <=> H+ + NADH + 3alpha,7alpha-dihydroxy-5beta-cholestan-26-al  (cytosol)
   Genes: WP_000152567.1 or SA40A_RS26950 or WP_000864936.1 or SA40A_RS18785 or SA40A_RS17880